One subsystem of 682147.3 (emmamglass/bacterialvaginosis_interactions), a genome-scale metabolic model of Gardnerella vaginalis AMD: 3 reactions and 3 genes.
The model file names no subsystems; reactions are grouped by the subsystem or pathway that their identifiers have in BiGG, VMH, KEGG or MetaCyc, so a group may be only a fragment of its pathway.
The model names genes by KEGG entries, such as emt:CPZ25_004365. These are probably homologs, not this organism's own genes.

- H4MPT + L-Serine <-> 5,10-Methylenetetrahydromethanopterin + H2O + Glycine in the cytosol. 5,10-methylenetetrahydromethanopterin:glycine hydroxymethyltransferase (EC 2.1.2.-, 2.1.2.1), encoded by emt:CPZ25_004365.
- Glycerone-phosphate + Glyceraldehyde3-phosphate <-> D-fructose-1,6-bisphosphate in the cytosol. Fructose-Bisphosphate Aldolase, Putative (EC 4.1.2.13), encoded by gva:HMPREF0424_0114.
- CO2 + 3 H+ + Reducedferredoxin <-> CO + H2O + Oxidizedferredoxin in the cytosol. carbon-monoxide,water:ferredoxin oxidoreductase (EC 1.2.7.4), encoded by cthm:CFE_0172.

Genes: emt:CPZ25_004365, gva:HMPREF0424_0114, cthm:CFE_0172

Subsystem: Methane metabolism